AGORA2 Ureaplasma parvum serovar 6 str ATCC 27818: NAD metabolism
Organism: Ureaplasma parvum serovar 6 str ATCC 27818
10 reactions and 10 genes.

reaction | equation | compartment | EC | gene rule | PMID
NAD Kinase | ATP + NAD+ => ADP + H+ + NADP+ | cytosol | 2.7.1.23 | UPA6_RS02975 | -
NAD kinase (dTTP) | dTTP + NAD+ => dTDP + H+ + NADP+ | cytosol | 2.7.1.23 | UPA6_RS02975 | -
nicotinamide-nucleotide adenylyltransferase | ATP + H+ + NMN => NAD+ + Diphosphate | cytosol | 2.7.7.1, 2.7.7.18 | WP_006688791.1 or UPA6_RS01350 | -
NMN phosphatase | ADP + H+ + NMN => ATP + N-Ribosylnicotinamide | cytosol | 3.1.3.2 | UPA6_RS02020 | -
Purine-Nucleoside Phosphorylase | phosphate + N-Ribosylnicotinamide <=> H+ + Nicotinamide + alpha-D-Ribose 1-phosphate | cytosol | 2.4.2.-, 2.4.2.1 | UPA6_RS02440 or WP_006688887.1 | -
nucleotide phosphatase | H+ + Nicotinate + alpha-D-Ribose 1-phosphate <=> Nicotinate D-ribonucleoside + phosphate | cytosol | 2.4.2.1 | UPA6_RS02440 or WP_006688887.1 | -
NAD synthase (nh3) | ATP + Deamino-NAD+ + Ammonium => AMP + H+ + NAD+ + Diphosphate | cytosol | 6.3.1.5, 6.3.5.1 | 519851.4.271.peg | -
NAPRTase | H+ + Nicotinate + 5-Phospho-alpha-D-ribose 1-diphosphate => Nicotinate D-ribonucleotide + Diphosphate | cytosol | 2.4.2.11 | UPA6_RS02465 or WP_006688913.1 | -
Nicotinate-Nucleotide Adenylyltransferase | ATP + H+ + Nicotinate D-ribonucleotide => Deamino-NAD+ + Diphosphate | cytosol | 2.7.7.1, 2.7.7.18 | 519851.4.262_4.peg | -
Nicotinate-nucleotide dimethylbenzimidazole phosphoribosyltransferase | 5,6-Dimethylbenzimidazole + Nicotinate D-ribonucleotide => N1-(5-Phospho-alpha-D-ribosyl)-5,6-dimethylbenzimidazole + H+ + Nicotinate | cytosol | 2.4.2.21 | - | -

Genes: UPA6_RS02975, 519851.4.271.peg, UPA6_RS02465, WP_006688913.1, WP_006688791.1, UPA6_RS01350, UPA6_RS02020, 519851.4.262_4.peg, UPA6_RS02440, WP_006688887.1